One subsystem of Pseudomonas_aeruginosa_M37351_SEED_model (liaochen1988/Source_code_for_Pseudomonas_Metabolomics_Paper), a genome-scale metabolic model of Pseudomonas aeruginosa: 7 reactions and 5 genes.
The model file names no subsystems; reactions are grouped by the subsystem or pathway that their identifiers have in BiGG, VMH, KEGG or MetaCyc, so a group may be only a fragment of its pathway.

1. Maltose alpha-D-glucosylmutase, EC 5.4.99.16
   Maltose <-> TRHL  (cytosol_0)
   Genes: fig|287.6623.peg.3507

2. alpha,alpha-Trehalose glucohydrolase, EC 3.2.1.28
   H2O + TRHL <-> 2 D-Glucose  (cytosol_0)
   Genes: fig|287.6623.peg.3718

3. Amylomaltase (maltotetraose), EC 2.4.1.25, 2.4.1.8, 3.2.1.20
   Maltose + Maltotetraose <-> D-Glucose + Maltopentaose  (cytosol_0)
   Genes: fig|287.6623.peg.3496

4. Amylomaltase (maltopentaose), EC 2.4.1.25, 2.4.1.8, 3.2.1.20
   Maltose + Maltopentaose <-> D-Glucose + Maltohexaose  (cytosol_0)
   Genes: fig|287.6623.peg.3496

5. Amylomaltase (maltotriose), EC 2.4.1.25, 2.4.1.8, 3.2.1.20
   Maltose + Amylotriose <-> D-Glucose + Maltotetraose  (cytosol_0)
   Genes: fig|287.6623.peg.3496

6. cellobiose glucohydrolase, EC 3.2.1.21
   H2O + CELB -> 2 beta-D-Glucose  (cytosol_0)
   Genes: fig|287.6623.peg.2734

7. GTP:alpha-D-glucose-1-phosphate guanylyltransferase, EC 2.7.7.34
   GTP + Glucose-1-phosphate <-> PPi + GDP-glucose  (cytosol_0)
   Genes: fig|287.6623.peg.4397

Subsystem: Starch and sucrose metabolism